One subsystem of Model Exported from COBRA Toolbox (hongzhonglu/yeast_GEM_multi_omics_analysis), a genome-scale metabolic model of Saccharomyces cerevisiae S288C: 41 reactions and 19 genes.

1. carbamoyl-phosphate synthase (glutamine-hydrolysing)
   2 ATP + bicarbonate + H2O + L-glutamine → 2 ADP + carbamoyl phosphate + 2 H+ + L-glutamate + phosphate  (cytoplasm)
   Genes: URA2 and CPA2 and CPA1

2. aspartate carbamoyltransferase
   carbamoyl phosphate + L-aspartate → H+ + N-carbamoyl-L-aspartate + phosphate  (cytoplasm)
   Genes: URA2

3. dihydroorotase
   (S)-dihydroorotate + H2O ⇌ H+ + N-carbamoyl-L-aspartate  (cytoplasm)
   Genes: URA4

4. dCMP deaminase
   dCMP + H+ + H2O ⇌ ammonium + dUMP  (cytoplasm)
   Genes: DCD1

5. thymidylate synthase
   5,10-methylenetetrahydrofolate + dUMP → dihydrofolic acid + dTMP  (cytoplasm)
   Genes: CDC21

6. 5'-nucleotidase (dUMP)
   dUMP + H2O → 2'-deoxyuridine + phosphate  (cytoplasm)

7. deoxyuridine kinase (ATP:deoxyuridine)
   2'-deoxyuridine + ATP → ADP + dUMP + H+  (cytoplasm)

8. dihydoorotic acid dehydrogenase
   (S)-dihydroorotate + fumarate → orotate + succinate  (cytoplasm)
   Genes: URA1

9. orotate phosphoribosyltransferase
   diphosphate + orotidine 5'-(dihydrogen phosphate) ⇌ orotate + PRPP  (cytoplasm)
   Genes: URA5 or URA10

10. nucleoside diphosphate kinase
   ATP + dTDP → ADP + dTTP  (cytoplasm)
   Genes: YNK1

11. nucleoside diphosphate kinase
   ATP + dUDP ⇌ ADP + dUTP  (cytoplasm)
   Genes: YNK1

12. nucleoside-diphosphate kinase (ATP:UDP)
   ATP + UDP → ADP + UTP  (cytoplasm)
   Genes: YNK1

13. CTP synthase (glutamine)
   ATP + H2O + L-glutamine + UTP → ADP + CTP + 2 H+ + L-glutamate + phosphate  (cytoplasm)
   Genes: URA7 or URA8

14. ribonucleoside-triphosphate reductase (CTP)
   CTP + H+ + TRX1 → dCTP + H2O + TRX1 disulphide  (cytoplasm)
   Genes: TRX2
   Note: alternative MetaNetX ID MNXR137378 (PR #220) | model.S(601,742) curated (PR #222)

15. CTP synthase (NH3)
   ammonium + ATP + UTP → ADP + CTP + 2 H+ + phosphate  (cytoplasm)
   Genes: URA7 or URA8

16. ribonucleoside-triphosphate reductase (UTP)
   H+ + UTP + TRX1 → dUTP + H2O + TRX1 disulphide  (cytoplasm)
   Genes: TRX2
   Note: alternative MetaNetX ID MNXR137379 (PR #220) | model.S(601,744) curated (PR #222)

17. orotidine-5'-phosphate decarboxylase
   H+ + orotidine 5'-(dihydrogen phosphate) → CO2 + UMP  (cytoplasm)
   Genes: URA3

18. UMP kinase
   ATP + UMP → ADP + UDP  (cytoplasm)
   Genes: URA6

19. ribonucleotide reductase
   CDP + H+ + TRX1 → dCDP + H2O + TRX1 disulphide  (cytoplasm)
   Genes: RNR1 or RNR4 or RNR3 or RNR2
   Note: alternative MetaNetX ID MNXR137339 (PR #220) | model.S(607,748) curated (PR #222)

20. CMP nucleosidase
   CMP + H2O → cytosine + ribose-5-phosphate  (cytoplasm)

21. cytidylate kinase (CMP)
   ATP + CMP → ADP + CDP  (cytoplasm)
   Genes: URA6

22. nucleoside diphosphate kinase
   ATP + CDP → ADP + CTP  (cytoplasm)
   Genes: YNK1

23. ribonucleotide reductase
   CDP + H+ + TRX1 → dCDP + H2O + TRX1 disulphide  (cytoplasm)
   Genes: RNR1 or RNR4 or RNR3 or RNR2
   Note: alternative MetaNetX ID MNXR137339 (PR #220) | model.S(601,747) curated (PR #222)

24. nucleoside diphosphate kinase
   ATP + dCDP → ADP + dCTP  (cytoplasm)
   Genes: YNK1

25. cytidylate kinase (dCMP)
   ATP + dCMP ⇌ ADP + dCDP  (cytoplasm)
   Genes: URA6

26. alkaline phosphatase
   H2O + uridine 2'-phosphate → phosphate + uridine  (cytoplasm)

27. pyrimidine-nucleoside phosphorylase (uracil)
   phosphate + uridine ⇌ alpha-D-ribose 1-phosphate(2-) + uracil  (cytoplasm)

28. Uridine 3'-monophosphate phosphohydrolase
   H2O + 3'-UMP → phosphate + uridine  (cytoplasm)

29. alkaline phosphatase
   H2O + cytidine 2'-phosphate → cytidine + phosphate  (cytoplasm)

30. deoxynucleotide 3'-phosphatase
   H2O + thymidine 3'-monophosphate → phosphate + thymidine  (cytoplasm)

31. thymidine kinase (ATP:thymidine)
   ATP + thymidine → ADP + dTMP + H+  (cytoplasm)

32. nucleotide-specific phosphatase (thymidine 5'-monophosphate)
   H2O + thymidine 5'-monophosphate → phosphate + thymidine  (cytoplasm)
   Note: added after the Biolog update (PR #149); thymidine 5'-monophosphate_P Source

33. nucleoside diphosphate kinase
   ATP + CDP → ADP + CTP  (cytoplasm)
   Genes: YNK1
   Note: New rxns from databases curation (PR #304)

34. nucleoside diphosphate kinase
   ATP + dADP → ADP + dATP  (cytoplasm)
   Genes: YNK1
   Note: New rxns from databases curation (PR #304)

35. nucleoside diphosphate kinase
   ATP + dCDP → ADP + dCTP  (cytoplasm)
   Genes: YNK1
   Note: New rxns from databases curation (PR #304)

36. nucleoside diphosphate kinase
   ATP + dGDP → ADP + dGTP  (cytoplasm)
   Genes: YNK1
   Note: New rxns from databases curation (PR #304)

37. nucleoside diphosphate kinase
   ATP + dTDP → ADP + dTTP  (cytoplasm)
   Genes: YNK1
   Note: New rxns from databases curation (PR #304)

38. nucleoside diphosphate kinase
   ATP + GDP → ADP + GTP  (cytoplasm)
   Genes: YNK1
   Note: New rxns from databases curation (PR #304)

39. nucleoside diphosphate kinase
   ATP + IDP → ADP + ITP  (cytoplasm)
   Genes: YNK1
   Note: New rxns from databases curation (PR #304)

40. nucleoside diphosphate kinase
   ATP + dIDP ⇌ ADP + dITP  (cytoplasm)
   Genes: YNK1
   Note: New rxns from databases curation (PR #304)

41. nucleoside diphosphate kinase
   ATP + dUDP ⇌ ADP + dUTP  (cytoplasm)
   Genes: YNK1
   Note: New rxns from databases curation (PR #304)

Subsystem: Pyrimidine metabolism